Cardiolipin Biosynthesis CL(22:5(7Z,10Z,13Z,16Z,19Z)/20:2(11Z,14Z)/20:5(5Z,8Z,11Z,14Z,17Z)/18:0) (SMP0247695)

Organism: Homo sapiens
Category: Metabolite Pathway / Metabolic

Summary:
Cardiolipin (CL) is an important component of the inner mitochondrial membrane where it constitutes about 20% of the total lipid composition. It is essential for the optimal function of numerous enzymes that are involved in mitochondrial energy metabolism (Wikipedia). Cardiolipin biosynthesis occurs mainly in the mitochondria, but there also exists an alternative synthesis route for CDP-diacylglycerol that takes place in the endoplasmic reticulum. This second route may supplement this pathway. All membrane-localized enzymes are coloured dark green in the image. First, dihydroxyacetone phosphate (or glycerone phosphate) from glycolysis is used by the cytosolic enzyme glycerol-3-phosphate dehydrogenase [NAD(+)] to synthesize sn-glycerol 3-phosphate. Second, the mitochondrial outer membrane enzyme glycerol-3-phosphate acyltransferase esterifies an acyl-group to the sn-1 position of sn-glycerol 3-phosphate to form 1-acyl-sn-glycerol 3-phosphate (lysophosphatidic acid or LPA). Third, the enzyme 1-acyl-sn-glycerol-3-phosphate acyltransferase converts LPA into phosphatidic acid (PA or 1,2-diacyl-sn-glycerol 3-phosphate) by esterifying an acyl-group to the sn-2 position of the glycerol backbone. PA is then transferred to the inner mitochondrial membrane to continue cardiolipin synthesis. Fourth, magnesium-dependent phosphatidate cytidylyltransferase catalyzes the conversion of PA into CDP-diacylglycerol. Fifth, CDP-diacylglycerol--glycerol-3-phosphate 3-phosphatidyltransferase synthesizes phosphatidylglycerophosphate (PGP). Sixth, phosphatidylglycerophosphatase and protein-tyrosine phosphatase dephosphorylates PGP to form phosphatidylglycerol (PG). Last, cardiolipin synthase catalyzes the synthesis of cardiolipin by transferring a phosphatidyl group from a second CDP-diacylglycerol to PG. It requires a divalent metal cation cofactor.

Reactions among these elements:
1. Dihydroxyacetone phosphate + NADH => Glycerol 3-phosphate + NAD; catalysed by Glycerol-3-phosphate dehydrogenase [NAD(+)], cytoplasmic (GPD1)
2. Clupanodonoyl-CoA + Glycerol 3-phosphate => Coenzyme A + LysoPA(22:5(7Z,10Z,13Z,16Z,19Z)/0:0); catalysed by Glycerol-3-phosphate acyltransferase (GPAM)

Proteins:
Glycerol-3-phosphate dehydrogenase [NAD(+)], cytoplasmic (GPD1, P21695); 1-Acyl-sn-glycerol-3-phosphate acyltransferase epsilon (AGPAT5, Q9NUQ2); Phosphatidate cytidylyltransferase 2 (CDS2, O95674); CDP-diacylglycerol--glycerol-3-phosphate 3-phosphatidyltransferase, mitochondrial (PGS1, Q32NB8); Phosphatidylglycerophosphatase and protein-tyrosine phosphatase 1 (PTPMT1, Q8WUK0); Cardiolipin synthase (CRLS1, Q9UJA2); Glycerol-3-phosphate acyltransferase

Genes in the diagram:
GPAM

Metabolites:
Clupanodonoyl-CoA; Coenzyme A; Cytidine monophosphate; Cytidine triphosphate; Dihydroxyacetone phosphate; Eicosadienoyl-CoA; Glycerol 3-phosphate; Hydrogen Ion; LysoPA(22:5(7Z,10Z,13Z,16Z,19Z)/0:0); NAD; NADH; PA(22:5(7Z,10Z,13Z,16Z,19Z)/20:2(11Z,14Z)); PG(16:0/16:0); Phosphate; Pyrophosphate; Water

References:
PMID 16678169, PMID 21173190, PMID 22409430, PMID 18238778, PMID 24549054, PMID 7772607, PMID 14702039, PMID 17974005